AGORA2 Salmonella enterica enterica sv Typhimurium LT2: Starch and sucrose metabolism
Organism: Salmonella enterica enterica sv Typhimurium LT2
21 reactions and 14 genes.

- Maltose + maltotriose → D-glucose + Maltotetraose in the cytosol. Amylomaltase (maltotriose) (EC 2.4.1.25), encoded by 99287.1.peg.3393.
- H2O + alpha-Methyl-D-glucoside ⇌ D-glucose + methanol in the cytosol. beta-glucosidase (methyl-alpha-D-glucoside) (EC 3.2.1.21), encoded by 99287.1.peg.3649.
- H2O + beta-Methylglucoside ⇌ D-glucose + methanol in the cytosol. beta-glucosidase (EC 3.2.1.21), encoded by 99287.1.peg.3649.
- Maltose + Maltotetraose → D-glucose + maltopentaose in the cytosol. Amylomaltase (maltotetraose) (EC 2.4.1.25), encoded by 99287.1.peg.3393.
- Maltose + maltopentaose → D-glucose + Maltohexaose in the cytosol. Amylomaltase (maltopentaose) (EC 2.4.1.25), encoded by 99287.1.peg.3393.
- Maltose + Maltohexaose → D-glucose + maltoheptaose in the cytosol. Amylomaltase (maltohexaose) (EC 2.4.1.25), encoded by 99287.1.peg.3393.
- maltoheptaose + phosphate ⇌ D-Glucose 1-phosphate + Maltohexaose in the cytosol. Maltodextrin phosphorylase (maltoheptaose) (EC 2.4.1.1), encoded by 99287.1.peg.3394.
- CTP + D-Glucose 1-phosphate + H+ ⇌ CDPglucose + Diphosphate in the cytosol. Glucose-1-phosphate cytidylyltransferase (EC 2.7.7.33), encoded by 99287.1.peg.2017.
- Glycogen + H+ + phosphate ⇌ D-Glucose 1-phosphate + glycogen(n-1) in the cytosol. Glycogen phosphorylase (EC 2.4.1.1), encoded by 99287.1.peg.3394 or 99287.1.peg.3412.
- maltopentaose + phosphate ⇌ D-Glucose 1-phosphate + Maltotetraose in the cytosol. Maltodextrin phosphorylase (maltopentaose) (EC 2.4.1.1), encoded by 99287.1.peg.3394.
- Maltohexaose + phosphate ⇌ D-Glucose 1-phosphate + maltopentaose in the cytosol. Maltodextrin phosphorylase (maltohexaose) (EC 2.4.1.1), encoded by 99287.1.peg.3394.
- ADP alpha-D-glucoside(2-) + glycogen(n-1) ⇌ ADP + Glycogen in the cytosol. Glycogen synthase ADPGlc (EC 2.4.1.21), encoded by 99287.1.peg.3413.
- cellobiose + H2O → 2 D-glucose in the cytosol. 1,4-beta-D-Glucan glucohydrolase (EC 3.2.1.21), encoded by 99287.1.peg.3649.
- H2O + Maltose → 2 D-glucose in the cytosol. Alpha-Glucosidase (EC 3.2.1.20), encoded by 99287.1.peg.387.
- H2O + Maltose 6-phosphate → D-Glucose 6-phosphate + D-glucose in the cytosol. maltose-6-phosphate hydrolase (EC 3.2.1.122), no gene assigned.
- D-Glucose 6-phosphate + UDPglucose → H+ + alpha,alpha-Trehalose 6-phosphate + UDP in the cytosol. alpha,alpha-trehalose-phosphate synthase (UDP-forming) (EC 2.4.1.15), encoded by 99287.1.peg.1867.
- H2O + alpha,alpha-Trehalose 6-phosphate → D-Glucose 6-phosphate + D-glucose in the cytosol. trehalose-6-phosphate hydrolase (EC 3.2.1.93), encoded by 99287.1.peg.4283.
- H2O + alpha,alpha-Trehalose 6-phosphate → phosphate + Trehalose in the cytosol. trehalose-phosphatase (EC 3.1.3.12), encoded by 99287.1.peg.1868.
- H2O + Trehalose → 2 D-glucose in the cytosol. Alpha, Alpha-Trehalase (EC 3.2.1.28), encoded by 99287.1.peg.1737 or 99287.1.peg.3480.
- Acetyl-CoA + Maltose ⇌ Acetyl-maltose + CoA in the cytosol. maltose O-acetyltransferase (EC 2.3.1.79), encoded by 99287.1.peg.457.
- H2O + UDPglucose → D-Glucose 1-phosphate + 2 H+ + UMP in the cytosol. UDPglucose Pyrophosphohydrolase (EC 3.6.1.45, 3.6.1.8, 3.6.1.9), encoded by 99287.1.peg.479.

Genes: 99287.1.peg.3393, 99287.1.peg.3649, 99287.1.peg.2017, 99287.1.peg.3394, 99287.1.peg.3412, 99287.1.peg.3413, 99287.1.peg.387, 99287.1.peg.457, 99287.1.peg.4283, 99287.1.peg.1868, 99287.1.peg.1867, 99287.1.peg.1737, 99287.1.peg.3480, 99287.1.peg.479